Pyrimidine metabolism in an organism or community that the file does not name
Subsystem of 1496.3132.PATRIC.KEGGprot.bhi (csbl/cdifficile_diet_interactions), a genome-scale metabolic model of an organism or community that the file does not name. It holds 60 reactions and 55 genes.
The model file names no subsystems; reactions are grouped by the subsystem or pathway that their identifiers have in BiGG, VMH, KEGG or MetaCyc, so a group may be only a fragment of its pathway.
Gene identifiers with a prefix, such as cdf:CD630_31780, appear to be sequence matches in KEGG and can belong to other species.

1. Dihydropyrimidinase, EC 3.5.2.2
   Hydrouracil + H2O ⇌ 3-Ureidopropanoate + H+  (cytosol)
   Genes: cdf:CD630_31780 or cdc:CD196_1947

2. Beta-ureidopropionase, EC 3.5.1.6
   H2O + 2 H+ + 3-Ureidopropanoate → CO2 + NH3 + beta-Alanine  (cytosol)
   Genes: rge:RGE_10000

3. 5,6-Dihydrothymine amidohydrolase, EC 3.5.2.2
   Dihydrothymine + H2O ⇌ 3-Ureidoisobutyrate + H+  (cytosol)
   Genes: cdf:CD630_31780 or cdc:CD196_1947

4. 3-Ureidoisobutyrate amidohydrolase, EC 3.5.1.6
   H2O + 2 H+ + 3-Ureidoisobutyrate → L-3-Amino-isobutyrate + CO2 + NH3  (cytosol)
   Genes: rge:RGE_10000

5. ODCase, EC 4.1.1.23
   Orotidylic acid + H+ → UMP + CO2  (cytosol)
   Genes: cdc:CD196_3384

6. Rxnqt-4150, EC 3.1.3.5
   H2O + UMP → Uridine + Phosphate  (cytosol)
   Genes: tco:Theco_1499 or caqu:CAQU_08040 or cck:Ccar_23420 or cdc:CD196_2377

7. Cytidine Deaminase, EC 3.5.4.5
   H2O + H+ + Cytidine ⇌ NH3 + Uridine  (cytosol)
   Genes: cdc:CD196_0730 or cdf:CD630_24380

8. ITP:uridine 5'-phosphotransferase, EC 2.7.1.48
   ITP + Uridine ⇌ H+ + IDP + UMP  (cytosol)
   Genes: cdc:CD196_0498

9. ITP:cytidine 5'-phosphotransferase, EC 2.7.1.48
   ITP + Cytidine ⇌ CMP + H+ + IDP  (cytosol)
   Genes: cdc:CD196_0498

10. Ump Kinase, EC 2.7.4.14, 2.7.4.22, 2.7.4.4
   ATP + H+ + UMP ⇌ ADP + UDP  (cytosol)
   Genes: cdf:CD630_21380 or cdc:CD196_1736

11. dUTP:uridine 5'-phosphotransferase, EC 2.7.1.48
   Uridine + dUTP ⇌ dUDP + H+ + UMP  (cytosol)
   Genes: cdc:CD196_0498

12. dGTP:uridine 5'-phosphotransferase, EC 2.7.1.48
   dGTP + Uridine ⇌ dGDP + H+ + UMP  (cytosol)
   Genes: cdc:CD196_0498

13. GTP:uridine 5'-phosphotransferase, EC 2.7.1.48
   GTP + Uridine ⇌ GDP + H+ + UMP  (cytosol)
   Genes: cdc:CD196_0498

14. UTP:uridine 5'-phosphotransferase, EC 2.7.1.48
   UTP + Uridine ⇌ UDP + H+ + UMP  (cytosol)
   Genes: cdc:CD196_0498

15. dCTP:uridine 5'-phosphotransferase, EC 2.7.1.48
   Uridine + dCTP ⇌ H+ + UMP + dCDP  (cytosol)
   Genes: cdc:CD196_0498

16. dTTP:uridine 5'-phosphotransferase, EC 2.7.1.48
   Uridine + TTP ⇌ H+ + UMP + dTDP  (cytosol)
   Genes: cdc:CD196_0498

17. ATP:uridine 5'-phosphotransferase, EC 2.7.1.48
   ATP + Uridine ⇌ ADP + H+ + UMP  (cytosol)
   Genes: cdc:CD196_0498

18. dATP:uridine 5'-phosphotransferase, EC 2.7.1.48
   dATP + Uridine ⇌ H+ + UMP + dADP  (cytosol)
   Genes: cdc:CD196_0498

19. dATP:cytidine 5'-phosphotransferase, EC 2.7.1.48
   dATP + Cytidine ⇌ CMP + H+ + dADP  (cytosol)
   Genes: cdc:CD196_0498

20. Thymidylate Kinase, EC 2.7.4.12, 2.7.4.13, 2.7.4.9
   ATP + H+ + dTMP ⇌ ADP + dTDP  (cytosol)
   Genes: cdf:CD630_35500

21. dTTP:cytidine 5'-phosphotransferase, EC 2.7.1.48
   TTP + Cytidine ⇌ CMP + H+ + dTDP  (cytosol)
   Genes: cdc:CD196_0498

22. dCTP:cytidine 5'-phosphotransferase, EC 2.7.1.48
   dCTP + Cytidine ⇌ dCDP + CMP + H+  (cytosol)
   Genes: cdc:CD196_0498

23. Cytidylate Kinase, EC 2.7.4.14, 2.7.4.25
   ATP + H+ + dCMP ⇌ ADP + dCDP  (cytosol)
   Genes: cdc:CD196_1736

24. dGTP:cytidine 5'-phosphotransferase, EC 2.7.1.48
   dGTP + Cytidine ⇌ CMP + H+ + dGDP  (cytosol)
   Genes: cdc:CD196_0498

25. dUTP:cytidine 5'-phosphotransferase, EC 2.7.1.48
   dUTP + Cytidine ⇌ CMP + H+ + dUDP  (cytosol)
   Genes: cdc:CD196_0498

26. Uridine:Phosphate Alpha-D-Ribosyltransferase, EC 2.4.2.2, 2.4.2.3
   Phosphate + Uridine ⇌ Uracil + Ribose 1-phosphate  (cytosol)
   Genes: cdf:CD630_16600 or cdc:CD196_1085

27. deoxyuridine:orthophosphate 2-deoxy-D-ribosyltransferase, EC 2.4.2.1, 2.4.2.23, 2.4.2.3
   Phosphate + Deoxyuridine ⇌ Uracil + deoxyribose-1-phosphate  (cytosol)
   Genes: cdc:CD196_1084 or cdc:CD196_1085 or ols:Olsu_1422

28. UMP diphosphorylase, EC 2.4.2.9
   Uracil + PRPP → PPi + H+ + UMP  (cytosol)
   Genes: cdf:CD630_34790 or cdf:CD630_25950

29. Thymidine:Phosphate Deoxy-Alpha-D-Ribosyltransferase, EC 2.4.2.2, 2.4.2.4
   Phosphate + Thymidine ⇌ Thymine + deoxyribose-1-phosphate  (cytosol)
   Genes: cdf:CD630_16600 or cdc:CD196_1085

30. 5-Methylcytosine aminohydrolase, EC 3.5.4.1
   5-Methylcytosine + H2O + H+ ⇌ Thymine + NH3  (cytosol)
   Genes: loki:Lokiarch_40350

31. Cytidine:orthophosphate alpha-D-ribosyltransferase, EC 2.4.2.2
   Cytosine + Ribose 1-phosphate → Phosphate + Cytidine  (cytosol)
   Genes: cdf:CD630_16600 or cdc:CD196_1085

32. UTP:cytidine 5'-phosphotransferase, EC 2.7.1.48
   UTP + Cytidine ⇌ UDP + CMP + H+  (cytosol)
   Genes: cdc:CD196_0498

33. ATP:cytidine 5'-phosphotransferase, EC 2.7.1.-, 2.7.1.213, 2.7.1.48
   ATP + Cytidine ⇌ ADP + CMP + H+  (cytosol)
   Genes: cdc:CD196_0498

34. GTP:cytidine 5'-phosphotransferase, EC 2.7.1.-, 2.7.1.48
   GTP + Cytidine ⇌ GDP + CMP + H+  (cytosol)
   Genes: cdc:CD196_0498

35. 5'-Nucleotidase (Dcmp), EC 3.1.3.-, 3.1.3.5
   dCMP + H2O → Deoxycytidine + Phosphate  (cytosol)
   Genes: tco:Theco_1499 or caqu:CAQU_08040 or cck:Ccar_23420 or cdc:CD196_2377

36. Deoxycytidine aminohydrolase, EC 3.5.4.14, 3.5.4.5
   H2O + H+ + Deoxycytidine ⇌ NH3 + Deoxyuridine  (cytosol)
   Genes: cdc:CD196_0730 or cdf:CD630_24380

37. ATP:deoxyuridine 5'-phosphotransferase, EC 2.7.1.21
   ATP + Deoxyuridine ⇌ ADP + H+ + dUMP  (cytosol)

38. 5'-Nucleotidase (Dump), EC 3.1.3.5
   dUMP + H2O → Deoxyuridine + Phosphate  (cytosol)
   Genes: tco:Theco_1499 or caqu:CAQU_08040 or cck:Ccar_23420 or cdc:CD196_2377

39. 5,10-Methylenetetrahydrofolate:dUMP C-methyltransferase, EC 2.1.1.45
   5-10-Methylenetetrahydrofolate + dUMP → dTMP + Dihydrofolate  (cytosol)
   Genes: cdc:CD196_0055

40. 5'-nucleotidase (dTMP), EC 3.1.3.35, 3.1.3.5
   dTMP + H2O → Thymidine + Phosphate  (cytosol)
   Genes: tco:Theco_1499 or caqu:CAQU_08040 or cck:Ccar_23420 or cdc:CD196_2377

41. 5,10-Methylenetetrahydrofolate,Nadph:Dump C-Methyltransferase, EC 2.1.1.148
   5-10-Methylenetetrahydrofolate + dUMP + FADH2 ⇌ FAD + Tetrahydrofolate + dTMP  (cytosol)
   Genes: cdf:CD630_00540

42. Dcmp Aminohydrolase, EC 3.5.4.12
   H2O + H+ + dCMP ⇌ NH3 + dUMP  (cytosol)
   Genes: cdf:CD630_18990 or cdf:CD630_34770

43. Cytidine-5'-Monophosphate Phosphohydrolase, EC 3.1.3.5, 3.1.3.91
   CMP + H2O → Cytidine + Phosphate  (cytosol)
   Genes: tco:Theco_1499 or caqu:CAQU_08040 or cck:Ccar_23420 or cdc:CD196_2377

44. CARBPSYN-RXN, EC 6.3.5.5
   H2O + 2 ATP + L-Glutamine + H2CO3 → Carbamoylphosphate + 2 ADP + Phosphate + L-Glutamate + 2 H+  (cytosol)
   Genes: ctc:CTC_01706 or cdc:CD196_3382 or haxi:HAALTHF_04080n or cdc:CD196_3383 or cdf:CD630_35890 or cdf:CD630_35880

45. OPRT, EC 2.4.2.10
   PPi + H+ + Orotidylic acid ⇌ PRPP + Orotate  (cytosol)
   Genes: cdf:CD630_01870

46. (S)-Dihydroorotate:Nad+ Oxidoreductase, EC 1.3.1.14, 1.3.3.2
   NAD + S-Dihydroorotate ⇌ NADH + H+ + Orotate  (cytosol)
   Genes: roc:HF520_15120 or cdf:CD630_01860 or abi:Aboo_0832 or tsu:Tresu_2513

47. 2',3'-Cyclic UMP 3'-nucleotidohydrolase, EC 3.1.4.16
   2',3'-Cyclic UMP + H2O ⇌ 3'-UMP + H+  (cytosol)
   Genes: psor:RSJ16_04590 or psor:RSJ16_04585 or cck:Ccar_23420

48. 3'-nucleotidase (3'-UMP), EC 3.1.3.6
   H2O + 3'-UMP → Phosphate + Uridine  (cytosol)
   Genes: psor:RSJ16_04590 or psor:RSJ16_04585 or cck:Ccar_23420

49. 2',3'-Cyclic CMP 3'-nucleotidohydrolase, EC 3.1.4.16
   2',3'-Cyclic CMP + H2O ⇌ 3'-CMP + H+  (cytosol)
   Genes: psor:RSJ16_04590 or psor:RSJ16_04585 or cck:Ccar_23420

50. 3'-nucleotidase (3'-cMP), EC 3.1.3.6
   H2O + 3'-CMP → Phosphate + Cytidine  (cytosol)
   Genes: psor:RSJ16_04590 or psor:RSJ16_04585 or cck:Ccar_23420

51. Thioredoxin Reductase (Nadph), EC 1.6.4.5, 1.8.1.9
   NADPH + H+ + trdox ⇌ NADP + trdrd  (cytosol)
   Genes: mkr:MKOR_10210 or cdf:CD630_21170 or mcht:MCHIJ_41150 or cdf:CD630_23560 or chy:CHY_0560 or pdc:CDIF630_01876

52. Dutp Pyrophosphatase, EC 3.6.1.19, 3.6.1.23
   dUTP + H2O → PPi + 2 H+ + dUMP  (cytosol)
   Genes: cst:CLOST_0588 or ntr:B0W44_04475 or cdf:CD630_24030 or fat:DVK85_12320

53. Dihydroorotase, EC 3.5.2.3
   N-Carbamoyl-L-aspartate + H+ ⇌ H2O + S-Dihydroorotate  (cytosol)
   Genes: cdc:CD196_1398 or ful:C4N20_09200 or cdc:CD196_3456

54. Dihydroorotate Dehydrogenase (Ambiguous), EC 1.3.3.1, 1.3.98.1
   S-Dihydroorotate + O2 → Orotate + H2O2  (cytosol)
   Genes: cdc:CD196_1941

55. Cytosine aminohydrolase, EC 3.5.4.1
   H2O + H+ + Cytosine → NH3 + Uracil  (cytosol)
   Genes: loki:Lokiarch_40350

56. P1,P4-Bis(5'-Uridyl)-Tetraphosphate Uridylohydrolase, EC 3.6.1.17
   UppppU + H2O → UTP + H+ + UMP  (cytosol)
   Genes: tth:TT_C1859

57. CTP synthase, EC 6.3.4.2
   H2O + ATP + L-Glutamine + UTP → ADP + Phosphate + L-Glutamate + CTP + 2 H+  (cytosol)
   Genes: hhm:BN341_18130

58. Utp:Ammonia Ligase (Adp-Forming), EC 6.3.4.2
   ATP + NH3 + UTP → ADP + Phosphate + CTP + 2 H+  (cytosol)
   Genes: hhm:BN341_18130

59. Cytidylate Kinase, EC 2.7.4.14, 2.7.4.25
   ATP + CMP + H+ ⇌ ADP + CDP  (cytosol)
   Genes: cdc:CD196_1736

60. 3-Hydroxypropionate:Nadp+ Oxidoreductase, EC 1.1.1.-, 1.1.1.298
   Hydracrylic acid + NADP ⇌ 3-Oxopropanoate + NADPH + H+  (cytosol)
   Genes: ccun:CCUN_0826

Genes: cdf:CD630_31780, cdc:CD196_1947, cdc:CD196_3384, tco:Theco_1499, caqu:CAQU_08040, cck:Ccar_23420, cdc:CD196_2377, cdc:CD196_1941, cdf:CD630_21380, cdc:CD196_1736, cdc:CD196_0055, cdc:CD196_0730, cdf:CD630_24380, cdf:CD630_18990, cdf:CD630_34770, ctc:CTC_01706, cdc:CD196_3382, haxi:HAALTHF_04080n, cdc:CD196_3383, cdf:CD630_35890, cdf:CD630_35880, cdf:CD630_01870, cdf:CD630_35500, psor:RSJ16_04590, psor:RSJ16_04585, mkr:MKOR_10210, cdf:CD630_21170, mcht:MCHIJ_41150, cdf:CD630_23560, chy:CHY_0560, pdc:CDIF630_01876, cst:CLOST_0588, ntr:B0W44_04475, cdf:CD630_24030, fat:DVK85_12320, cdc:CD196_0498, roc:HF520_15120, cdf:CD630_01860, abi:Aboo_0832, tsu:Tresu_2513, cdc:CD196_1398, ful:C4N20_09200, cdc:CD196_3456, hhm:BN341_18130, cdf:CD630_16600, cdc:CD196_1085, cdf:CD630_00540, cdc:CD196_1084, ols:Olsu_1422, cdf:CD630_34790, cdf:CD630_25950, loki:Lokiarch_40350, tth:TT_C1859, rge:RGE_10000, ccun:CCUN_0826